One subsystem of Lactobacillus paracasei strain B3 (Tjmoutinho/Lactobacillus), a genome-scale metabolic model of Lacticaseibacillus paracasei: 11 reactions and 13 genes.
The model file names no subsystems; reactions are grouped by the subsystem or pathway that their identifiers have in BiGG, VMH, KEGG or MetaCyc, so a group may be only a fragment of its pathway.

1. N-Acetyl-D-glucosamine 1-phosphate 1,6-phosphomutase, EC 5.4.2.3
   N-Acetyl-D-glucosamine 6-phosphate <-> N-Acetyl-D-glucosamine1-phosphate  (cytosol)
   Genes: 1597_._134_._peg_._1790

2. UTP:N-acetyl-alpha-D-glucosamine-1-phosphate uridylyltransferase, EC 2.7.7.23
   UTP + N-Acetyl-D-glucosamine1-phosphate <-> PPi + UDP-N-acetylglucosamine  (cytosol)
   Genes: (1597_._134_._peg_._2283 and 1597_._134_._peg_._2283) or 1597_._134_._peg_._1506

3. UDP-N-acetyl-D-glucosamine 4-epimerase, EC 5.1.3.2, 5.1.3.7
   UDP-N-acetylglucosamine <-> UDP-N-acetyl-D-galactosamine  (cytosol)
   Genes: 1597_._134_._peg_._1529 or 1597_._134_._peg_._571

4. Phosphoenolpyruvate:UDP-N-acetyl-D-glucosamine 1-carboxyvinyl-transferase, EC 2.5.1.7
   UDP-N-acetylglucosamine + Phosphoenolpyruvate <-> Phosphate + UDP-N-acetylglucosamine enolpyruvate  (cytosol)
   Genes: 1597_._134_._peg_._2299

5. UDP-N-acetylmuramate:NADP+ oxidoreductase, EC 1.1.1.158, 1.3.1.98
   NADP + UDP-MurNAc <-> NADPH + H+ + UDP-N-acetylglucosamine enolpyruvate  (cytosol)
   Genes: 1597_._134_._peg_._1349

6. UDP-N-acetyl-D-glucosamine 2-epimerase, EC 5.1.3.14
   UDP-N-acetylglucosamine -> UDP-N-acetyl-D-mannosamine  (cytosol)

7. N-Acetyl-D-glucosamine-6-phosphate amidohydrolase, EC 3.5.1.25
   H2O + N-Acetyl-D-glucosamine 6-phosphate <-> Acetate + D-Glucosamine phosphate  (cytosol)
   Genes: 1597_._134_._peg_._2079 or 1597_._134_._peg_._87

8. D-glucosamine-6-phosphate aminohydrolase (ketol isomerizing), EC 3.5.99.6
   H2O + D-Glucosamine phosphate -> NH3 + D-fructose-6-phosphate  (cytosol)
   Genes: 1597_._134_._peg_._681

9. D-Glucosamine 1-phosphate 1,6-phosphomutase, EC 5.4.2.10
   D-Glucosamine1-phosphate <-> D-Glucosamine phosphate  (cytosol)
   Genes: 1597_._134_._peg_._1284 or 1597_._134_._peg_._1366

10. Acetyl-CoA:D-glucosamine-1-phosphate N-acetyltransferase, EC 2.3.1.157
   Acetyl-CoA + D-Glucosamine1-phosphate -> CoA + H+ + N-Acetyl-D-glucosamine1-phosphate  (cytosol)
   Genes: 1597_._134_._peg_._2283 and 1597_._134_._peg_._2283

11. ATP:D-galacturonate 1-phosphotransferase, EC 2.7.1.44
   ATP + D-Galacturonate <-> ADP + H+ + D-Galacturonate 1-phosphate  (cytosol)
   Genes: 1597_._134_._peg_._231

Subsystem: Amino sugar and nucleotide sugar metabolism